# Cardiolipin Biosynthesis CL(a-13:0/i-12:0/a-25:0/i-12:0) (SMP0045352, PW046258)

Organism: Homo sapiens
Category: Disease

## Reactions and transport
1. NADH + Dihydroxyacetone phosphate + Hydrogen Ion => NAD + Glycerol 3-phosphate; catalyst: Glycerol-3-phosphate dehydrogenase [NAD(+)], cytoplasmic (GPD1)
2. Anteisotridecanoyl-CoA + Glycerol 3-phosphate => Coenzyme A + LPA(a-13:0/0:0); catalyst: Glycerol-3-phosphate acyltransferase 1, mitochondrial (GPAM)
3. Isododecanoyl-CoA + LPA(a-13:0/0:0) => Coenzyme A + PA(a-13:0/i-12:0); catalyst: 1-acyl-sn-glycerol-3-phosphate acyltransferase epsilon (AGPAT5)
4. PA(a-13:0/i-12:0) + Cytidine triphosphate => CDP-DG(a-13:0/i-12:0) + Pyrophosphate; catalyst: Phosphatidate cytidylyltransferase 2 (CDS2); EC 2.7.7.41
5. CDP-DG(a-13:0/i-12:0) + Glycerol 3-phosphate => Cytidine monophosphate + PGP(a-13:0/i-12:0); catalyst: CDP-diacylglycerol--glycerol-3-phosphate 3-phosphatidyltransferase, mitochondrial (PGS1); EC 2.7.8.5
6. Water + PGP(a-13:0/i-12:0) => PG(a-13:0/i-12:0) + Phosphate; catalyst: Phosphatidylglycerophosphatase and protein-tyrosine phosphatase 1 (PTPMT1)
7. CDP-DG(a-25:0/i-12:0) + PG(a-13:0/i-12:0) => Cytidine monophosphate + CL(a-13:0/i-12:0/a-25:0/i-12:0); catalyst: Cardiolipin synthase (CRLS1)

## Linked pathways
Glycolysis via Dihydroxyacetone phosphate

## Proteins
Phosphatidate cytidylyltransferase 2 (CDS2, O95674); Cardiolipin synthase (CRLS1, Q9UJA2); CDP-diacylglycerol--glycerol-3-phosphate 3-phosphatidyltransferase, mitochondrial (PGS1, Q32NB8); Glycerol-3-phosphate acyltransferase 1, mitochondrial (GPAM, Q9HCL2); Glycerol-3-phosphate dehydrogenase [NAD(+)], cytoplasmic (GPD1, P21695); Phosphatidylglycerophosphatase and protein-tyrosine phosphatase 1 (PTPMT1, Q8WUK0); 1-acyl-sn-glycerol-3-phosphate acyltransferase epsilon (AGPAT5, Q9NUQ2)

## Metabolites
Anteisotridecanoyl-CoA; CDP-DG(a-13:0/i-12:0); CDP-DG(a-25:0/i-12:0); CL(a-13:0/i-12:0/a-25:0/i-12:0); Coenzyme A; Cytidine monophosphate; Cytidine triphosphate; Dihydroxyacetone phosphate; Glycerol 3-phosphate; Hydrogen Ion; Isododecanoyl-CoA; LPA(a-13:0/0:0); NAD; NADH; PA(a-13:0/i-12:0); PG(a-13:0/i-12:0); PGP(a-13:0/i-12:0); Phosphate; Pyrophosphate; Water

## Description
Cardiolipin (CL) is an important component of the inner mitochondrial membrane where it constitutes about 20% of the total lipid composition. It is essential for the optimal function of numerous enzymes that are involved in mitochondrial energy metabolism. (Wikipedia) Cardiolipin biosynthesis occurs mainly in the mitochondria, but there also exists an alternative synthesis route for CDP-diacylglycerol that takes place in the endoplasmic reticulum. This second route may supplement this pathway. All membrane-localized enzymes are coloured dark green in the image. First, dihydroxyacetone phosphate (or glycerone phosphate) from glycolysis is used by the cytosolic enzyme glycerol-3-phosphate dehydrogenase [NAD(+)] to synthesize sn-glycerol 3-phosphate. Second, the mitochondrial outer membrane enzyme glycerol-3-phosphate acyltransferase esterifies an acyl-group to the sn-1 position of sn-glycerol 3-phosphate to form 1-acyl-sn-glycerol 3-phosphate (lysophosphatidic acid or LPA). Third, the enzyme 1-acyl-sn-glycerol-3-phosphate acyltransferase converts LPA into phosphatidic acid (PA or 1,2-diacyl-sn-glycerol 3-phosphate) by esterifying an acyl-group to the sn-2 position of the glycerol backbone. PA is then transferred to the inner mitochondrial membrane to continue cardiolipin synthesis. Fourth, magnesium-dependent phosphatidate cytidylyltransferase catalyzes the conversion of PA into CDP-diacylglycerol. Fifth, CDP-diacylglycerol--glycerol-3-phosphate 3-phosphatidyltransferase synthesizes phosphatidylglycerophosphate (PGP). Sixth, phosphatidylglycerophosphatase and protein-tyrosine phosphatase dephosphorylates PGP to form phosphatidylglycerol (PG). Last, cardiolipin synthase catalyzes the synthesis of cardiolipin by transferring a phosphatidyl group from a second CDP-diacylglycerol to PG. It requires a divalent metal cation cofactor. Newly synthesized cardiolipins undergo remodeling, a process carried out by the enzyme tafazzin. A mutated tafazzin gene disrupts this post-synthetic remodeling and causes Barth syndrome (BTHS), an X-linked human disease (PMID: 16973164). BTHS patients seem to lack acyl specificity and consequently, many potential cardiolipin species can exist (PMID: 16226238).

## References
PMID 16678169, PMID 21173190, PMID 22409430, PMID 18238778, PMID 16460752, PMID 24549054, PMID 7772607, PMID 14702039, PMID 17974005